Valine, leucine and isoleucine degradation in Mycoplasma hyorhinis GDL-1
Subsystem of Path2Models BMID000000141992, a genome-scale metabolic model of Mycoplasma hyorhinis GDL-1. It holds 4 reactions and 5 genes.
The model assigns no subsystems; reactions are grouped by the KEGG pathway of their KEGG reaction, so a group may be only a fragment of its pathway. Arrows are two-way because the pipeline did not curate directions.

1. R07603 (MNXR60447_i), EC 1.2.4.4
   2 H(+) + (S)-3-methyl-2-oxovalerate + Thiamine diphosphate <-> CO(2) + 2-Methyl-1-hydroxybutyl-TPP  (intracellular)
   Genes: MYM_0009 or MYM_0543

2. R07604 (MNXR60448_i), EC 1.2.4.4
   H(+) + [Dihydrolipoyllysine-residue (2-methylpropanoyl)transferase] S-(2-methylbutanoyl)dihydrolipoyllysine + Thiamine diphosphate <-> 2-Methyl-1-hydroxybutyl-TPP + Enzyme N6-(lipoyl)lysine  (intracellular)
   Genes: MYM_0009 or MYM_0543

3. enzyme N6-(dihydrolipoyl)lysine:NAD+ oxidoreductase (MNXR60456_i), EC 1.8.1.4
   H(+) + NADH(2-) + Enzyme N6-(lipoyl)lysine <-> dihydrolipoylprotein + NAD(+)  (intracellular)
   Genes: MYM_0009 or MYM_0543 or MYM_0544 or MYM_0545 or MYM_0546

4. (S)-2-methylbutanoyl-CoA:enzyme N6-(dihydrolipoyl)lysine S-(2-methylbutanoyl)transferase (MNXR59455_i), EC 2.3.1.168
   dihydrolipoylprotein + 2-methylbutanoyl-CoA <-> CoA + [Dihydrolipoyllysine-residue (2-methylpropanoyl)transferase] S-(2-methylbutanoyl)dihydrolipoyllysine  (intracellular)
   Genes: MYM_0009 or MYM_0543

Genes: MYM_0009, MYM_0543, MYM_0544, MYM_0545, MYM_0546